Organism: Bos taurus
Category: Metabolic
Propagated by homology from PW038988

Summary:
A triglyceride (TG, triacylglycerol, TAG, or triacylglyceride) is an ester derived from glycerol and three fatty acids. Triglycerides are the main constituents of body fat in humans and other animals, as well as vegetable fat. They are also present in the blood to enable the bidirectional transference of adipose fat and blood glucose from the liver, and are a major component of human skin oils (Wikipedia). De novo biosynthesis of triglycerides is also known as the phosphatidic acid pathway, and it is mainly associated with the liver and adipose tissue. All membrane-localized enzymes are coloured dark green in the image. First, dihydroxyacetone phosphate (or glycerone phosphate) from glycolysis is used by the cytosolic enzyme glycerol-3-phosphate dehydrogenase [NAD(+)] to synthesize sn-glycerol 3-phosphate. Second, the mitochondrial outer membrane enzyme glycerol-3-phosphate acyltransferase esterifies an acyl-group to the sn-1 position of sn-glycerol 3-phosphate to form 1-acyl-sn-glycerol 3-phosphate (lysophosphatidic acid or LPA). The next three steps are localized to the endoplasmic reticulum membrane. The enzyme 1-acyl-sn-glycerol-3-phosphate acyltransferase converts LPA into phosphatidic acid (1,2-diacyl-sn-glycerol 3-phosphate) by esterifying an acyl-group to the sn-2 position of the glycerol backbone. Next, magnesium-dependent phosphatidate phosphatase catalyzes the conversion of phosphatidic acid into diacylglycerol. Last, the enzyme diacylglycerol O-acyltransferase synthesizes triacylglycerol from diacylglycerol and a fatty acyl-CoA.

Proteins:
Glycerol-3-phosphate dehydrogenase [NAD(+)], cytoplasmic (GPD1, Q5EA88); Dihydroxyacetone phosphate acyltransferase (GNPAT, A4IF87); Lipin 1 (LPIN1, E1BPE8); Diacylglycerol O-acyltransferase 1 (DGAT1, Q8MK44); 1-acyl-sn-glycerol-3-phosphate acyltransferase alpha (AGPAT1, Q95JH2)

Metabolites:
Anteisoheneicosanoyl-CoA; Anteisopentacosanoyl-CoA; Coenzyme A; DG(a-21:0/18:0/0:0); Dihydroxyacetone phosphate; Glycerol 3-phosphate; Hydrogen Ion; LPA(a-21:0/0:0); NAD; NADH; PA(a-21:0/18:0); Phosphate; Stearoyl-CoA; TG(a-21:0/18:0/a-25:0); Water

Steps:
1. NADH + Dihydroxyacetone phosphate + Hydrogen Ion => NAD + Glycerol 3-phosphate; enzyme: Glycerol-3-phosphate dehydrogenase [NAD(+)], cytoplasmic (GPD1)
2. Anteisoheneicosanoyl-CoA + Glycerol 3-phosphate => Coenzyme A + LPA(a-21:0/0:0); enzyme: Dihydroxyacetone phosphate acyltransferase (GNPAT)
3. Transport: LPA(a-21:0/0:0) [Mitochondrial Outer Membrane] => LPA(a-21:0/0:0) [Endoplasmic Reticulum Membrane]
4. Stearoyl-CoA + LPA(a-21:0/0:0) => Coenzyme A + PA(a-21:0/18:0); enzyme: 1-acyl-sn-glycerol-3-phosphate acyltransferase alpha (AGPAT1)
5. Water + PA(a-21:0/18:0) => DG(a-21:0/18:0/0:0) + Phosphate; enzyme: Lipin 1 (LPIN1)
6. DG(a-21:0/18:0/0:0) + Anteisopentacosanoyl-CoA => Coenzyme A + TG(a-21:0/18:0/a-25:0); enzyme: Diacylglycerol O-acyltransferase 1 (DGAT1)

Linked pathways:
Glycolysis via Dihydroxyacetone phosphate

References:
PMID 8944226

Pathway: De Novo Triacylglycerol Biosynthesis TG(a-21:0/18:0/a-25:0) (SMP0110494, PW111537)